EMBL GEMs Cardiobacterium valvarum F0432: Valine, leucine, and isoleucine metabolism
Organism: Cardiobacterium valvarum F0432
15 reactions and 11 genes.
The model file names no subsystems; reactions are grouped by the subsystem or pathway that their identifiers have in BiGG, VMH, KEGG or MetaCyc, so a group may be only a fragment of its pathway.

reaction | equation | compartment | EC | gene rule | PMID
Acetolactate synthase | H+ + 2 Pyruvate → (S)-2-Acetolactate + CO2 | cytosol | 2.2.1.6 | WP_006985385.1 and WP_006985387.1 | -
Ketol-acid reductoisomerase (2,3-dihydroxy-3-methylbutanoate) | (R)-2,3-Dihydroxy-3-methylbutanoate + Nicotinamide adenine dinucleotide phosphate ⇌ (S)-2-Acetolactate + H+ + Nicotinamide adenine dinucleotide phosphate - reduced | cytosol | 1.1.1.86 | WP_006985383.1 | -
Dihydroxy-acid dehydratase (2,3-dihydroxy-3-methylbutanoate) | (R)-2,3-Dihydroxy-3-methylbutanoate → 3-Methyl-2-oxobutanoate + H2O | cytosol | 4.2.1.9 | WP_040389398.1 | -
2-isopropylmalate synthase | 3-Methyl-2-oxobutanoate + Acetyl-CoA + H2O → 3-Carboxy-3-hydroxy-4-methylpentanoate + Coenzyme A + H+ | cytosol | 2.3.3.13 | WP_006985716.1 | -
2-isopropylmalate hydratase | 2-Isopropylmaleate + H2O ⇌ 3-Carboxy-3-hydroxy-4-methylpentanoate | cytosol | 4.2.1.33 | WP_006985426.1 and WP_006985427.1 | -
Valine transaminase | 2-Oxoglutarate + L-Valine ⇌ 3-Methyl-2-oxobutanoate + L-Glutamate | cytosol | 2.6.1.6 | WP_006984982.1 | -
Isoleucine transaminase | 2-Oxoglutarate + L-Isoleucine ⇌ (S)-3-Methyl-2-oxopentanoate + L-Glutamate | cytosol | 2.6.1.42 | WP_006984982.1 | -
Leucine transaminase | 2-Oxoglutarate + L-Leucine ⇌ 4-Methyl-2-oxopentanoate + L-Glutamate | cytosol | 2.6.1.67 | WP_006984982.1 | -
3-isopropylmalate dehydrogenase | 3-Carboxy-2-hydroxy-4-methylpentanoate + Nicotinamide adenine dinucleotide → 3-Carboxy-4-methyl-2-oxopentanoate + H+ + Nicotinamide adenine dinucleotide - reduced | cytosol | 1.1.1.85 | WP_006985425.1 | -
2-Oxo-4-methyl-3-carboxypentanoate decarboxylation | 3-Carboxy-4-methyl-2-oxopentanoate + H+ → 4-Methyl-2-oxopentanoate + CO2 | cytosol | 1.1.1.85 | none (spontaneous) | -
3-isopropylmalate dehydratase | 3-Carboxy-2-hydroxy-4-methylpentanoate ⇌ 2-Isopropylmaleate + H2O | cytosol | 4.2.1.33 | WP_006985426.1 and WP_006985427.1 | -
L-threonine deaminase | L-Threonine → 2-Oxobutanoate + Ammonium | cytosol | 4.3.1.19 | WP_006984069.1 or WP_006984427.1 | -
2-aceto-2-hydroxybutanoate synthase | 2-Oxobutanoate + H+ + Pyruvate → (S)-2-Aceto-2-hydroxybutanoate + CO2 | cytosol | 2.2.1.6 | WP_006985385.1 and WP_006985387.1 | -
Ketol-acid reductoisomerase (2-Acetolactate) | (S)-2-Aceto-2-hydroxybutanoate + H+ + Nicotinamide adenine dinucleotide phosphate - reduced ⇌ (R)-2,3-Dihydroxy-3-methylpentanoate + Nicotinamide adenine dinucleotide phosphate | cytosol | 1.1.1.86 | WP_006985383.1 | -
Dihydroxy-acid dehydratase (2,3-dihydroxy-3-methylpentanoate) | (R)-2,3-Dihydroxy-3-methylpentanoate → (S)-3-Methyl-2-oxopentanoate + H2O | cytosol | 4.2.1.9 | WP_040389398.1 | -

Genes: WP_006985385.1, WP_006985387.1, WP_040389398.1, WP_006984982.1, WP_006985425.1, WP_006985426.1, WP_006985427.1, WP_006985716.1, WP_006985383.1, WP_006984069.1, WP_006984427.1